Folate transport and metabolism - Marinobacter sp. MMG032
KEGG pathway mamm04981
Organism: Marinobacter sp. MMG032 (Prokaryotes > Bacteria > other Gammaproteobacteria > Marinobacter)
The steps and any description are KEGG's general ones. This genome's genes are matched to them by orthology.
Only part of this genome's gene assignments is listed here.
Class: Organismal Systems > Digestive system

Genes
metH (ABNF92_00550): 5-methyltetrahydrofolate--homocysteine methyltransferase [K00548; EC 2.1.1.13]
glyA (ABNF92_06835): glycine hydroxymethyltransferase [K00600; EC 2.1.2.1]
